Lactobacillus senioris DSM 24302 = JCM 17472 (Tjmoutinho/Lactobacillus): Glyoxylate and dicarboxylate metabolism
Organism: Lentilactobacillus senioris DSM 24302 = JCM 17472
5 reactions and 3 genes.
The model file names no subsystems; reactions are grouped by the subsystem or pathway that their identifiers have in BiGG, VMH, KEGG or MetaCyc, so a group may be only a fragment of its pathway.

- NAD + Glycerate ⇌ NADH + H+ + Tartronate semialdehyde in the cytosol. (R)-Glycerate:NAD+ oxidoreductase (EC 1.1.1.60), encoded by 1423802_._3_._peg_._2034 or 1423802_._3_._peg_._2034.
- NADP + Glycerate ⇌ NADPH + H+ + Tartronate semialdehyde in the cytosol. (R)-Glycerate:NADP+ oxidoreductase (EC 1.1.1.60), encoded by 1423802_._3_._peg_._2034 or 1423802_._3_._peg_._2034.
- NADP + Glycolate ⇌ NADPH + Glyoxalate + H+ in the cytosol. Glycolate:NADP+ oxidoreductase (EC 1.1.1.26, 1.1.1.79), encoded by 1423802_._3_._peg_._1044 and 1423802_._3_._peg_._1044.
- NAD + Glycolate ⇌ NADH + Glyoxalate + H+ in the cytosol. Glycolate:NAD+ oxidoreductase (EC 1.1.1.26, 1.1.1.29, 1.1.99.14), encoded by (1423802_._3_._peg_._1044 and 1423802_._3_._peg_._1044) or 1423802_._3_._peg_._1044.
- H+ + Hydroxypyruvate ⇌ CO2 + Glycolaldehyde in the cytosol. hydroxypyruvate carboxy-lyase (glycolaldehyde-forming) (EC 4.1.1.40), encoded by 1423802_._3_._peg_._74.

Genes: 1423802_._3_._peg_._2034, 1423802_._3_._peg_._1044, 1423802_._3_._peg_._74